Cardiolipin Biosynthesis CL(22:5(7Z,10Z,13Z,16Z,19Z)/20:3(11Z,14Z,17Z)/16:0/20:2(11Z,14Z)) (SMP0249365)

Organism: Homo sapiens
Category: Metabolite Pathway / Metabolic

Summary
Cardiolipin (CL) is an important component of the inner mitochondrial membrane where it constitutes about 20% of the total lipid composition. It is essential for the optimal function of numerous enzymes that are involved in mitochondrial energy metabolism (Wikipedia). Cardiolipin biosynthesis occurs mainly in the mitochondria, but there also exists an alternative synthesis route for CDP-diacylglycerol that takes place in the endoplasmic reticulum. This second route may supplement this pathway. All membrane-localized enzymes are coloured dark green in the image. First, dihydroxyacetone phosphate (or glycerone phosphate) from glycolysis is used by the cytosolic enzyme glycerol-3-phosphate dehydrogenase [NAD(+)] to synthesize sn-glycerol 3-phosphate. Second, the mitochondrial outer membrane enzyme glycerol-3-phosphate acyltransferase esterifies an acyl-group to the sn-1 position of sn-glycerol 3-phosphate to form 1-acyl-sn-glycerol 3-phosphate (lysophosphatidic acid or LPA). Third, the enzyme 1-acyl-sn-glycerol-3-phosphate acyltransferase converts LPA into phosphatidic acid (PA or 1,2-diacyl-sn-glycerol 3-phosphate) by esterifying an acyl-group to the sn-2 position of the glycerol backbone. PA is then transferred to the inner mitochondrial membrane to continue cardiolipin synthesis. Fourth, magnesium-dependent phosphatidate cytidylyltransferase catalyzes the conversion of PA into CDP-diacylglycerol. Fifth, CDP-diacylglycerol--glycerol-3-phosphate 3-phosphatidyltransferase synthesizes phosphatidylglycerophosphate (PGP). Sixth, phosphatidylglycerophosphatase and protein-tyrosine phosphatase dephosphorylates PGP to form phosphatidylglycerol (PG). Last, cardiolipin synthase catalyzes the synthesis of cardiolipin by transferring a phosphatidyl group from a second CDP-diacylglycerol to PG. It requires a divalent metal cation cofactor.

Proteins
Glycerol-3-phosphate dehydrogenase [NAD(+)], cytoplasmic (GPD1, P21695); 1-Acyl-sn-glycerol-3-phosphate acyltransferase epsilon (AGPAT5, Q9NUQ2); Phosphatidate cytidylyltransferase 2 (CDS2, O95674); CDP-diacylglycerol--glycerol-3-phosphate 3-phosphatidyltransferase, mitochondrial (PGS1, Q32NB8); Phosphatidylglycerophosphatase and protein-tyrosine phosphatase 1 (PTPMT1, Q8WUK0); Cardiolipin synthase (CRLS1, Q9UJA2); Glycerol-3-phosphate acyltransferase

Genes in the diagram
GPAM

Metabolites
Clupanodonoyl-CoA; Coenzyme A; Cytidine monophosphate; Cytidine triphosphate; Dihydroxyacetone phosphate; Eicosatrienoyl-CoA; Glycerol 3-phosphate; Hydrogen Ion; LysoPA(22:5(7Z,10Z,13Z,16Z,19Z)/0:0); NAD; NADH; PG(16:0/16:0); Phosphate; Pyrophosphate; Water

Reactions among these elements
1. Dihydroxyacetone phosphate + NADH => Glycerol 3-phosphate + NAD; catalysed by Glycerol-3-phosphate dehydrogenase [NAD(+)], cytoplasmic (GPD1)
2. Clupanodonoyl-CoA + Glycerol 3-phosphate => Coenzyme A + LysoPA(22:5(7Z,10Z,13Z,16Z,19Z)/0:0); catalysed by Glycerol-3-phosphate acyltransferase (GPAM)

References
PMID 16678169, PMID 21173190, PMID 22409430, PMID 18238778, PMID 16460752, PMID 24549054, PMID 7772607, PMID 14702039, PMID 17974005